acAMD-5_SEED_model (celawson87/reverseEcology), a genome-scale metabolic model of an organism or community that the file does not name: subsystems with one or two reactions
The model file names no subsystems; reactions are grouped by the subsystem or pathway that their identifiers have in BiGG, VMH, KEGG or MetaCyc, so a group may be only a fragment of its pathway.

Phenylalanine metabolism
1. L-Phenylalanine carboxy-lyase, EC 4.1.1.53
   H+ + L-Phenylalanine => Phenethylamine + CO2  (cytosol_0)
   Genes: acAMD-5_CDS_755
2. L-Phenylalanine:2-oxoglutarate aminotransferase, EC 2.6.1.58
   L-Phenylalanine + 2-Oxoglutarate <=> Phenylpyruvate + L-Glutamate  (cytosol_0)
   Genes: acAMD-5_CDS_246 and unknown gene

Streptomycin biosynthesis
1. myo-Inositol:NAD+ 2-oxidoreductase, EC 1.1.1.18
   L-Inositol + NAD <=> H+ + 2-Inosose + NADH  (cytosol_0)
   Genes: acAMD-5_CDS_719
2. dTDP-6-deoxy-L-mannose:NADP+ 4-oxidoreductase, EC 1.1.1.133
   NADP + dTDP-rhamnose <=> dTDP-4-oxo-L-rhamnose + H+ + NADPH  (cytosol_0)
   Genes: acAMD-5_CDS_692

Starch and sucrose metabolism
1. Maltose-6'-phosphate 6-phosphoglucohydrolase, EC 3.2.1.122
   H2O + maltose-6-phosphate => D-Glucose + D-glucose-6-phosphate  (cytosol_0)
   Genes: acAMD-5_CDS_51
2. alpha-D-Glucoside glucohydrolase, EC 3.2.1.20
   Maltose + H2O => 2 D-Glucose  (cytosol_0)
   Genes: acAMD-5_CDS_1155

superpathway of chorismate metabolism
1. GTP 7,8-8,9-dihydrolase, EC 3.5.4.16
   H2O + GTP => H+ + 7,8-Dihydroneopterin 3'-triphosphate + Formate  (cytosol_0)
   Genes: acAMD-5_CDS_804

D-Alanine metabolism
1. L-Alanine racemase, EC 5.1.1.1
   L-Alanine <=> D-Alanine  (cytosol_0)
   Genes: acAMD-5_CDS_498

Butanoate metabolism
1. Acetoacetate:CoA ligase (AMP-forming), EC 6.2.1.16
   H+ + ATP + Acetoacetate + CoA => AMP + PPi + Acetoacetyl-CoA  (cytosol_0)
   Genes: acAMD-5_CDS_322

Glutathione metabolism
1. membrane alanyl aminopeptidase, EC 3.4.13.3
   H2O + Cys-Gly <=> L-Cysteine + Glycine  (cytosol_0)
   Genes: acAMD-5_CDS_1160 or acAMD-5_CDS_92 or acAMD-5_CDS_131

Carbon fixation in photosynthetic organisms
1. D-Fructose 6-phosphate:D-glyceraldehyde-3-phosphate glycolaldehyde, EC 2.2.1.1
   Glyceraldehyde3-phosphate + D-fructose-6-phosphate <=> D-Erythrose4-phosphate + D-Xylulose5-phosphate  (cytosol_0)
   Genes: acAMD-5_CDS_1082

Tyrosine metabolism
1. L-Tyrosine carboxy-lyase, EC 4.1.1.28
   H+ + L-Tyrosine => Tyramine + CO2  (cytosol_0)
   Genes: acAMD-5_CDS_755

ATP biosynthesis
1. ATP synthase (four protons for one ATP), EC 3.6.3.14
   4 H+ [extracellular_0] + Phosphate [cytosol_0] + ADP [cytosol_0] <=> ATP [cytosol_0] + 3 H+ [cytosol_0] + H2O [cytosol_0]
   Genes: unknown genes and acAMD-5_CDS_1236 and acAMD-5_CDS_1235 and acAMD-5_CDS_1234 and unknown gene and acAMD-5_CDS_1237

Glycerolipid metabolism
1. ATP:glycerol 3-phosphotransferase, EC 2.7.1.30
   ATP + Glycerol <=> Glycerol-3-phosphate + ADP  (cytosol_0)
   Genes: acAMD-5_CDS_170
2. D-Glyceraldehyde:NAD+ oxidoreductase, EC 1.2.1.3
   H2O + NAD + D-Glyceraldehyde => 2 H+ + NADH + Glycerate  (cytosol_0)
   Genes: acAMD-5_CDS_454 or acAMD-5_CDS_455

aerobic respiration I (cytochrome c)
1. NADH dehydrogenase (ubiquinone-8 ), EC 1.6.5.3
   H+ + Ubiquinone-8 + NADH => Ubiquinol-8 + NAD  (cytosol_0)
   Genes: acAMD-5_CDS_29
2. succinate dehydrogenase (irreversible), EC 1.3.99.1
   Succinate + Ubiquinone-8 <=> Ubiquinol-8 + Fumarate  (cytosol_0)
   Genes: (acAMD-5_CDS_466 and acAMD-5_CDS_467) or unknown genes and acAMD-5_CDS_193) or acAMD-5_CDS_467

glycerol-3-phosphate to cytochrome bo oxidase electron transfer
1. glycerol-3-phosphate dehydrogenase (ubiquinone-8), EC 1.1.99.5
   Glycerol-3-phosphate + Ubiquinone-8 => Ubiquinol-8 + Glycerone-phosphate  (cytosol_0)
   Genes: acAMD-5_CDS_162
2. glycerol-3-phosphate dehydrogenase (demethylmenaquinone-8), EC 1.1.99.5
   Glycerol-3-phosphate + 2-Demethylmenaquinone 8 => 2-Demethylmenaquinol 8 + Glycerone-phosphate  (cytosol_0)
   Genes: acAMD-5_CDS_162

Synthesis and degradation of ketone bodies
1. 3 Hydroxybutanoate NAD oxidoreductase, EC 1.1.1.30
   NAD + (R)-3-Hydroxybutanoate <=> H+ + NADH + Acetoacetate  (cytosol_0)
   Genes: acAMD-5_CDS_328

Pentose and glucuronate interconversions
1. UTP:alpha-D-glucose-1-phosphate uridylyltransferase, EC 2.7.7.9
   Glucose-1-phosphate + UTP <=> UDP-glucose + PPi  (cytosol_0)
   Genes: acAMD-5_CDS_595
2. UDPglucose:NAD+ oxidoreductase, EC 1.1.1.22
   H2O + UDP-glucose + 2 NAD <=> 3 H+ + 2 NADH + UDPglucuronate  (cytosol_0)
   Genes: acAMD-5_CDS_439 or acAMD-5_CDS_432

Nitrogen metabolism
1. Carbonic acid hydro-lyase, EC 4.2.1.1
   H+ + H2CO3 <=> H2O + CO2  (cytosol_0)
   Genes: acAMD-5_CDS_989
2. carbamate hydro-lyase, EC 4.2.1.104
   2 H+ + Carbamate <=> NH3 + CO2  (cytosol_0)
   Genes: unknown gene

superpathway of histidine, purine, and pyrimidine biosynthesis
1. dihydoorotic acid dehydrogenase (quinone8), EC 1.3.3.1
   Ubiquinone-8 + S-Dihydroorotate => Ubiquinol-8 + Orotate  (cytosol_0)
   Genes: acAMD-5_CDS_272 and acAMD-5_CDS_273

Methane metabolism
1. D-Fructose-1,6-bisphosphate 1-phosphohydrolase, EC 3.1.3.11
   H2O + D-fructose-1,6-bisphosphate => H+ + D-fructose-6-phosphate + Phosphate  (cytosol_0)
   Genes: acAMD-5_CDS_171

Biotin metabolism
1. S-Adenosyl-L-methionine:8-amino-7-oxononanoate aminotransferase, EC 2.6.1.62
   S-Adenosyl-L-methionine + 8-Amino-7-oxononanoate <=> S-Adenosyl-4-methylthio-2-oxobutanoate + 7-8-Diaminononanoate  (cytosol_0)
   Genes: acAMD-5_CDS_697

Thiamine metabolism
1. ATP:thiamin-phosphate phosphotransferase, EC 2.7.4.16
   Thiamine phosphate + ATP <=> ADP + TPP  (cytosol_0)
   Genes: acAMD-5_CDS_878

Benzoate degradation
1. 4-Carboxymethylbut-3-en-4-olide enol-lactonohydrolase, EC 3.1.1.24
   3-oxoadipate-enol-lactone + H2O => 3-Oxoadipate + H+  (cytosol_0)
   Genes: acAMD-5_CDS_117

enterobacterial common antigen biosynthesis
1. UDP-N-acetylglucosamine:undecaprenylphosphate N-acetylglucosamine -1-phosphate transferase, EC 2.7.8.33
   UDP-N-acetylglucosamine + Undecaprenylphosphate <=> UMP + Undecaprenyl diphospho N-acetyl-glucosamine  (cytosol_0)
   Genes: acAMD-5_CDS_1227

rubber biosynthesis
1. Farnesyl diphosphate:Isopentenyl diphosphate farnesyl transferase, EC 2.5.1.-
   Isopentenyldiphosphate + Farnesyldiphosphate => PPi + trans,trans,cis-Geranylgeranyl diphosphate  (cytosol_0)
   Genes: acAMD-5_CDS_631 or acAMD-5_CDS_66

Fructose and mannose metabolism
1. D-Mannose 6-phosphate 1,6-phosphomutase, EC 5.4.2.8
   D-mannose-6-phosphate <=> D-Mannose1-phosphate  (cytosol_0)
   Genes: acAMD-5_CDS_421 or acAMD-5_CDS_452

Fatty Acid Degradation
1. Acetyl-CoA:acetyl-CoA C-acetyltransferase, EC 2.3.1.16
   2 Acetyl-CoA <=> CoA + Acetoacetyl-CoA  (cytosol_0)
   Genes: acAMD-5_CDS_1245 or acAMD-5_CDS_1245

Carbon fixation pathways in prokaryotes
1. Succinate:(acceptor) oxidoreductase, EC 1.3.99.1
   FADH2 + Fumarate => Succinate + FAD  (cytosol_0)
   Genes: (acAMD-5_CDS_466 and unknown gene and acAMD-5_CDS_467) or acAMD-5_CDS_193

(aminomethyl)phosphonate degradation
1. Pyrophosphate phosphohydrolase, EC 3.6.1.1
   H2O + PPi => 2 H+ + 2 Phosphate  (cytosol_0)
   Genes: acAMD-5_CDS_795

aminopropanol phosphate biosynthesis II
1. L-2-amino-3-oxobutanoate decarboxylation (spontaneous)
   L-2-Amino-acetoacetate + H+ => Aminoacetone + CO2  (cytosol_0)
   Genes: unknown gene

Tropane, piperidine and pyridine alkaloid biosynthesis
1. 2-Aminoadipate 6-semialdehyde, EC 1.4.1.18
   2-Aminoadipate 6-semialdehyde => delta1-Piperideine-6-L-carboxylate + H+ + H2O  (cytosol_0)
   Genes: unknown gene

Lysine degradation
1. 6-Amino-2-oxohexanoate cyclation
   2-Oxo-6-aminocaproate => delta1-Piperideine-2-carboxylate + H+ + H2O  (cytosol_0)
   Genes: unknown gene